Protein export - Streptococcus agalactiae ILRI112
KEGG pathway sagr03060
Organism: Streptococcus agalactiae ILRI112 (Prokaryotes > Bacteria > Bacilli > Streptococcus)
Derived from the reference map by orthology, which does not show that the pathway is active here.
Class: Genetic Information Processing > Folding, sorting and degradation

The protein export is the active transport of proteins from the cytoplasm to the exterior of the cell, or to the periplasmic compartment in Gram-negative bacteria. The sec dependent pathway is the general protein export system that transports newly synthesized proteins into or across the cell membrane. The translocation channel is formed from a conserved trimeric membrane protein complex, called the Sec61/SecY complex. The twin-arginine translocation (Tat) pathway is another protein transport system that transports folded proteins in bacteria, archaea, and chloroplasts. Many Tat systems comprise three functionally different membrane proteins, TatA, TatB, and TatC, but TatA and TatE seem to have overlapping functions, with TatA having by far the more important role.

## Genes
* SAIL_1150: Preprotein translocase secY subunit (TC 3.A.5.1.1) [K03076]
* SAIL_15140: Preprotein translocase SecY2 subunit (TC 3.A.5.1.1) [K03076]
* SAIL_20680: Preprotein translocase subunit SecE (TC 3.A.5.1.1) [K03073]
* SAIL_15440: Preprotein translocase subunit SecG (TC 3.A.5.1.1) [K03075]
* SAIL_19350: Preprotein translocase subunit YajC (TC 3.A.5.1.1) [K03210]
* SAIL_16610: Inner membrane protein translocase component YidC, OxaA protein [K03217]
* SAIL_4920: Inner membrane protein translocase component YidC, short form OxaI-like [K03217]
* SAIL_15100: Protein export cytoplasm protein SecA2 ATPase RNA helicase (TC 3.A.5.1.1) [K03070; EC 7.4.2.8]
* SAIL_17430: Protein export cytoplasm protein SecA ATPase RNA helicase (TC 3.A.5.1.1) [K03070; EC 7.4.2.8]
* SAIL_11000: Signal recognition particle, subunit Ffh SRP54 (TC 3.A.5.1.1) [K03106; EC 3.6.5.4]
* SAIL_8720: Signal recognition particle receptor protein FtsY (=alpha subunit) (TC 3.A.5.1.1) [K03110]
* SAIL_10610: Signal peptidase I [K03100; EC 3.4.21.89]
* SAIL_14660: Signal peptidase I [K03100; EC 3.4.21.89]
* SAIL_17810: Putative signal peptidase I [K03100; EC 3.4.21.89]
* SAIL_14210: Lipoprotein signal peptidase [K03101; EC 3.4.23.36]
